AGORA2 Helicobacter pylori Hp238: Tryptophan metabolism
Organism: Helicobacter pylori Hp238
9 reactions and 9 genes.
Reactions are grouped by the subsystem they have in other AGORA2 strains.

reaction | equation | compartment | EC | gene rule | PMID
Acetyl Coenzyme A C-Acetyltransferase | 2 Acetyl-CoA ⇌ Acetoacetyl-CoA + CoA | cytoplasm | 2.3.1.9 | Helicobacter_pylori_Hp238__.RAST.CDS.707 or Helicobacter_pylori_Hp238__.RAST.CDS.707 | -
anthranilate synthase | chorismate + L-glutamine → anthranilate + L-glutamate + H+ + Pyruvate | cytoplasm | 4.1.3.27 | Helicobacter_pylori_Hp238__.RAST.CDS.1306 and (Helicobacter_pylori_Hp238__.RAST.CDS.1307 or Helicobacter_pylori_Hp238__.RAST.CDS.1308) | -
anthranilate phosphoribosyltransferase | anthranilate + 5-Phospho-alpha-D-ribose 1-diphosphate → Diphosphate + N-(5-Phospho-D-ribosyl)anthranilate | cytoplasm | 2.4.2.18 | Helicobacter_pylori_Hp238__.RAST.CDS.1305 | -
phosphoribosylanthranilate isomerase | N-(5-Phospho-D-ribosyl)anthranilate ⇌ 1-(2-Carboxyphenylamino)-1-deoxy-D-ribulose 5-phosphate | cytoplasm | 5.3.1.24 | Helicobacter_pylori_Hp238__.RAST.CDS.1304 | -
indole-3-glycerol-phosphate synthase | 1-(2-Carboxyphenylamino)-1-deoxy-D-ribulose 5-phosphate + H+ → C-(3-Indolyl)-glycerol 3-phosphate + CO2 + H2O | cytoplasm | 4.1.1.48 | Helicobacter_pylori_Hp238__.RAST.CDS.1304 or Helicobacter_pylori_Hp238__.RAST.CDS.310 | -
tryptophan synthase (indoleglycerol phosphate) | C-(3-Indolyl)-glycerol 3-phosphate + L-serine → Glyceraldehyde 3-phosphate + H2O + L-tryptophan | cytoplasm | 4.2.1.20 | Helicobacter_pylori_Hp238__.RAST.CDS.1302 and Helicobacter_pylori_Hp238__.RAST.CDS.1303 | -
(1S,2R)-1-C-(indol-3-yl)glycerol 3-phosphate | C-(3-Indolyl)-glycerol 3-phosphate ⇌ Glyceraldehyde 3-phosphate + Indole | cytoplasm | 4.2.1.20 | Helicobacter_pylori_Hp238__.RAST.CDS.1302 and Helicobacter_pylori_Hp238__.RAST.CDS.1303 | -
tryptophan synthase (indole) | Indole + L-serine → H2O + L-tryptophan | cytoplasm | 4.2.1.122, 4.2.1.20 | Helicobacter_pylori_Hp238__.RAST.CDS.1303 and Helicobacter_pylori_Hp238__.RAST.CDS.1302 | -
anthranilate synthase 2 | chorismate + Ammonium → anthranilate + H2O + H+ + Pyruvate | cytoplasm | 4.1.3.27 | Helicobacter_pylori_Hp238__.RAST.CDS.1306 and (Helicobacter_pylori_Hp238__.RAST.CDS.1307 or Helicobacter_pylori_Hp238__.RAST.CDS.1308) | -

Genes: Helicobacter_pylori_Hp238__.RAST.CDS.707, Helicobacter_pylori_Hp238__.RAST.CDS.1305, Helicobacter_pylori_Hp238__.RAST.CDS.1306, Helicobacter_pylori_Hp238__.RAST.CDS.1307, Helicobacter_pylori_Hp238__.RAST.CDS.1308, Helicobacter_pylori_Hp238__.RAST.CDS.1304, Helicobacter_pylori_Hp238__.RAST.CDS.310, Helicobacter_pylori_Hp238__.RAST.CDS.1302, Helicobacter_pylori_Hp238__.RAST.CDS.1303